Nitrogen metabolism in an organism or community that the file does not name
Subsystem of W_La_Ca_iIA409_20Z (mkulyashov/20ZR_CS_GSM_model_mSystems), a genome-scale metabolic model of an organism or community that the file does not name. It holds 4 reactions and 6 genes.
The model file names no subsystems; reactions are grouped by the subsystem or pathway that their identifiers have in BiGG, VMH, KEGG or MetaCyc, so a group may be only a fragment of its pathway.

reaction | equation | compartment | EC | gene rule | PMID
carbamoyl phosphate synthase | 2 ATP + bicarbonate + ammonia → 2 ADP + carbamoyl-phosphate + H+ + phosphate | cytosol | 6.3.4.16 | G_MEALZ_1804 [MEALZ_1804] and G_MEALZ_1805 [MEALZ_1805] | -
nitrate reductase | a reduced electron acceptor + 2 H+ + nitrate → an oxidized electron acceptor + H2O + nitrite | cytosol | 1.7.1.1, 1.7.1.2 | G_MEALZ_2287 [MEALZ_2287] | -
no2 reductase (nadh) | 5 H+ + 3 NADH + nitrite → 2 H2O + 3 NAD+ + ammonium | cytosol | - | (G_MEALZ_1275 [MEALZ_1275] and G_MEALZ_1276 [MEALZ_1276]) or G_MEALZ_3288 [MEALZ_3288] | -
no2 reductase (nadph) | 5 H+ + 3 NADPH + nitrite → 2 H2O + 3 NADP+ + ammonium | cytosol | 1.7.1.4 | (G_MEALZ_1275 [MEALZ_1275] and G_MEALZ_1276 [MEALZ_1276]) or G_MEALZ_3288 [MEALZ_3288] | -